# Cardiolipin Biosynthesis CL(13:0/i-15:0/i-18:0/22:0) (SMP0197959)

Organism: Homo sapiens
Category: Metabolic

## Description
Cardiolipin (CL) is an important component of the inner mitochondrial membrane where it constitutes about 20% of the total lipid composition. It is essential for the optimal function of numerous enzymes that are involved in mitochondrial energy metabolism (Wikipedia). Cardiolipin biosynthesis occurs mainly in the mitochondria, but there also exists an alternative synthesis route for CDP-diacylglycerol that takes place in the endoplasmic reticulum. This second route may supplement this pathway. All membrane-localized enzymes are coloured dark green in the image. First, dihydroxyacetone phosphate (or glycerone phosphate) from glycolysis is used by the cytosolic enzyme glycerol-3-phosphate dehydrogenase [NAD(+)] to synthesize sn-glycerol 3-phosphate. Second, the mitochondrial outer membrane enzyme glycerol-3-phosphate acyltransferase esterifies an acyl-group to the sn-1 position of sn-glycerol 3-phosphate to form 1-acyl-sn-glycerol 3-phosphate (lysophosphatidic acid or LPA). Third, the enzyme 1-acyl-sn-glycerol-3-phosphate acyltransferase converts LPA into phosphatidic acid (PA or 1,2-diacyl-sn-glycerol 3-phosphate) by esterifying an acyl-group to the sn-2 position of the glycerol backbone. PA is then transferred to the inner mitochondrial membrane to continue cardiolipin synthesis. Fourth, magnesium-dependent phosphatidate cytidylyltransferase catalyzes the conversion of PA into CDP-diacylglycerol. Fifth, CDP-diacylglycerol--glycerol-3-phosphate 3-phosphatidyltransferase synthesizes phosphatidylglycerophosphate (PGP). Sixth, phosphatidylglycerophosphatase and protein-tyrosine phosphatase dephosphorylates PGP to form phosphatidylglycerol (PG). Last, cardiolipin synthase catalyzes the synthesis of cardiolipin by transferring a phosphatidyl group from a second CDP-diacylglycerol to PG. It requires a divalent metal cation cofactor.

## References
PMID 16678169, PMID 21173190, PMID 22409430, PMID 18238778, PMID 16460752, PMID 24549054, PMID 7772607, PMID 14702039, PMID 17974005